Reactions with no subsystem in Shigella flexneri K 272
Subsystem of AGORA2 Shigella flexneri K 272, a genome-scale metabolic model of Shigella flexneri K 272, version 2.01. It holds 33 reactions and 9 genes.

1. ATP synthase (four protons for one ATP), periplasmatic (ATPS4pp)
   ADP [cytosol] + 4 proton [periplasm] + hydrogenphosphate [cytosol] -> ATP [cytosol] + Water [cytosol] + 3 proton [cytosol]

2. cytochrome oxidase bd (ubiquinol-8: 2 protons), periplasmatic (CYTBDpp)
   2 proton [cytosol] + 0.5 O2 [cytosol] + Ubiquinol-8 [cytosol] -> Water [cytosol] + 2 proton [periplasm] + Ubiquinone-8 [cytosol]

3. formate dehydrogenase (quinone-8: 2 protons), periplasmatic (FDH2pp)
   Formate [cytosol] + 3 proton [cytosol] + Ubiquinone-8 [cytosol] -> Carbon dioxide [cytosol] + 2 proton [periplasm] + Ubiquinol-8 [cytosol]

4. FMNH2-dependent monooxygenase (FDMO), EC 1.14.14.5
   Reduced FMN + Isethionic acid + O2 -> FMN + glycolaldehyde + Water + proton + Sulfite  (cytosol)
   Genes: SFK272_RS06900
   MetaNetX MNXR82815

5. FMNH2-dependent monooxygenase (methanesulfonate) (FDMO2), EC 1.14.14.34, 1.14.14.5, 1.14.14.
   Reduced FMN + methanesulfonate + O2 -> formaldehyde + FMN + Water + proton + Sulfite  (cytosol)
   Genes: SFK272_RS06900
   MetaNetX MNXR82816

6. FMNH2-dependent monooxygenase (ethanesulfonate) (FDMO3)
   ethanesulfonate + Reduced FMN + O2 -> Acetaldehyde + FMN + Water + proton + Sulfite  (cytosol)
   Genes: SFK272_RS06900
   MetaNetX MNXR82817

7. FMNH2-dependent monooxygenase (butanesulfonate) (FDMO4), EC 1.14.14.5
   butanesulfonate + Reduced FMN + O2 -> Butanal + FMN + Water + proton + Sulfite  (cytosol)
   Genes: SFK272_RS06900
   MetaNetX MNXR82818

8. FMN-dependent monooxygenase (hexanesulfonate) (FDMO5)
   Reduced FMN + hexanesulfonate + O2 -> FMN + Water + proton + hexanal + Sulfite  (cytosol)
   Genes: SFK272_RS06900
   MetaNetX MNXR94327

9. FMNH2-dependent monooxygenase (sulfoacetate) (FDMO6)
   Reduced FMN + O2 + sulfoacetate -> FMN + glyoxylate + Water + proton + Sulfite  (cytosol)
   Genes: SFK272_RS06900
   MetaNetX MNXR82820

10. ferredoxin oxidoreductase (FRDOr), EC 1.18.1.2
   Reduced ferredoxin + Nicotinamide adenine dinucleotide phosphate <-> Oxidized ferredoxin + proton + Nicotinamide adenine dinucleotide phosphate - reduced  (cytosol)
   Genes: SFK272_RS20740
   MetaNetX MNXR2293

11. hydrogenase (ubiquinone-8: 2 protons), periplasmatic (HYD1pp)
   Hydrogen [cytosol] + 2 proton [cytosol] + Ubiquinone-8 [cytosol] -> 2 proton [periplasm] + Ubiquinol-8 [cytosol]

12. NADH dehydrogenase (ubiquinone-8 ) (NADH5), EC 1.6.5.3
   proton + Nicotinamide adenine dinucleotide - reduced + Ubiquinone-8 -> Nicotinamide adenine dinucleotide + Ubiquinol-8  (cytosol)
   Genes: SFK272_RS07905
   MetaNetX MNXR83430

13. NADH dehydrogenase (ubiquinone-8 & 3.5 protons), periplasmatic (NADH6pp)
   4.5 proton [cytosol] + Nicotinamide adenine dinucleotide - reduced [cytosol] + Ubiquinone-8 [cytosol] -> 3.5 proton [periplasm] + Nicotinamide adenine dinucleotide [cytosol] + Ubiquinol-8 [cytosol]

14. Nitrate reductase (Ubiquinol-8), periplasmatic (NO3R1pp)
   2 proton [cytosol] + Nitrate [cytosol] + Ubiquinol-8 [cytosol] -> Water [cytosol] + 2 proton [periplasm] + Nitrite [cytosol] + Ubiquinone-8 [cytosol]

15. nitrite Reductase (NADH) (NTRIR2x), EC 1.7.1.15
   5 proton + 3 Nicotinamide adenine dinucleotide - reduced + Nitrite -> 2 Water + 3 Nicotinamide adenine dinucleotide + Ammonium  (cytosol)
   Genes: 766148.3.4918_49.peg
   MetaNetX MNXR83471

16. Nitrite reductase (NADP) (NTRIR2y), EC 1.7.1.4
   5 proton + 3 Nicotinamide adenine dinucleotide phosphate - reduced + Nitrite -> 2 Water + 3 Nicotinamide adenine dinucleotide phosphate + Ammonium  (cytosol)
   Genes: 766148.3.4918_49.peg
   MetaNetX MNXR83472

17. Cytochrome c nitrite reductase (NTRIR5), EC 1.7.2.2
   6 Ferricytochrome c + 2 Water + Ammonium <-> 6 Ferrocytochrome C + 8 proton + Nitrite  (cytosol)
   Genes: SFK272_RS24615
   MetaNetX MNXR93873

18. Respiratory nitrate reductase, periplasmic (Ubiquinol), periplasmatic (NO3rPuqpp)
   Nitrate [periplasm] + Ubiquinol-8 [cytosol] -> Water [periplasm] + Nitrite [periplasm] + Ubiquinone-8 [cytosol]

19. Ammonia-forming cytochrome c nitrite reductase, periplasmic (Menaquinol), periplasmatic (NO2rPmqpp)
   2 proton [periplasm] + 3 Menaquinol 8 [cytosol] + Nitrite [periplasm] -> 2 Water [periplasm] + 3 Menaquinone 8 [cytosol] + Ammonium [periplasm]

20. Hydrogenase (menaquinone8: 2 protons), periplasmatic (HYD2pp)
   Hydrogen [cytosol] + 2 proton [cytosol] + Menaquinone 8 [cytosol] -> 2 proton [periplasm] + Menaquinol 8 [cytosol]

21. Cytochrome oxidase, proton pump (Menaquinol), periplasmatic (CYOmqpp)
   4 proton [cytosol] + Menaquinol 8 [cytosol] + 0.5 O2 [cytosol] -> Water [cytosol] + 4 proton [periplasm] + Menaquinone 8 [cytosol]

22. NADH dehydrogenase (menaquinone-8 & 0 protons) (NADH10), EC 1.6.5.3
   proton + Menaquinone 8 + Nicotinamide adenine dinucleotide - reduced -> Menaquinol 8 + Nicotinamide adenine dinucleotide  (cytosol)
   Genes: SFK272_RS07905
   MetaNetX MNXR83428

23. cytochrome oxidase bd (menaquinol-8: 2 protons), periplasmatic (CYTBD2pp)
   2 proton [cytosol] + Menaquinol 8 [cytosol] + 0.5 O2 [cytosol] -> Water [cytosol] + 2 proton [periplasm] + Menaquinone 8 [cytosol]

24. bio1
   0.0030965 10-Formyltetrahydrofolate + 0.0030965 2-Demethylmenaquinone 8 + 0.0030965 5-Methyltetrahydrofolate + 0.0030965 acyl carrier protein + 0.025011 Peptidoglycan polymer (n subunits) + 0.0030965 Adenosylcobalamin + 0.42793 L-alanine + 0.0030965 S-Adenosyl-L-methionine + 0.2467 L-arginine + 0.20083 L-asparagine + 0.20083 L-aspartate + 40.1102 ATP + 0.0030965 calcium(2+) + 0.0030965 Chloride + 0.010648 cardiolipin (tetraoctadecanoyl, n-C18:0) + 0.010648 cardiolipin (14-methyl-hexadecanoyl, anteiso-C17) + 0.010648 cardiolipin (15-methyl-hexadecanoyl, iso-C17) + 0.0030965 Coenzyme A + 0.0030965 Co2+ + 0.025011 core oligosaccharide lipid A + 0.084104 CTP + 0.0030965 Cu2+ + 0.076147 L-cysteine + 0.015732 dATP + 0.016309 dCTP + 0.016309 dGTP + DNA replication + 0.02504 dTDP-L-rhamnose + 0.015732 dTTP + 0.0030965 Flavin adenine dinucleotide oxidized + 0.0030965 Fe2+ + 0.0030965 Fe3+ + 0.21909 L-glutamine + 0.21909 L-glutamate + 0.50987 Glycine + 0.0030965 Reduced glutathione + 0.13541 GTP + 35.5403 Water + 0.079264 L-histidine + 0.2418 L-isoleucine + 0.0030965 potassium + 0.02504 KDO(2)-lipid IV(A) with laurate + 0.37539 L-leucine + 0.28544 L-lysine + 0.1278 L-methionine + 0.0030965 magnesium + 0.0030965 Mn2+ + 0.0030965 Menaquinone 8 + 0.0030965 Nicotinamide adenine dinucleotide + 0.0030965 Nicotinamide adenine dinucleotide phosphate + 0.010648 phosphatidylethanolamine (dioctadecanoyl, n-C18:0) + 0.010648 Phosphatidylethanolamine (14-methyl-hexadecanoyl, anteiso-C17) + 0.010648 Phosphatidylethanolamine (15-methyl-hexadecanoyl, iso-C17) + 0.010648 Phosphatidylglycerol (dioctadecanoyl, n-C18:0) + 0.010648 Phosphatidylglycerol (14-methyl-hexadecanoyl, anteiso-C17) + 0.010648 Phosphatidylglycerol (15-methyl-hexadecanoyl, iso-C17) + 0.15452 L-phenylalanine + 0.0030965 Protoheme + 0.18435 L-proline + Protein biosynthesis + 0.0030965 Putrescine + 0.0030965 Pyridoxal 5-phosphate + 0.0030965 Ubiquinone-8 + 0.0030965 Riboflavin + RNA transcription + 0.17946 L-serine + 0.0030965 Siroheme + 0.0030965 sulfate + 0.0030965 Spermidine + 0.0030965 5,6,7,8-Tetrahydrofolate + 0.0030965 Thiamine diphosphate + 0.21107 L-threonine + 0.047202 L-tryptophan + 0.12068 L-tyrosine + 0.025011 Undecaprenyl diphosphate + 0.090832 UTP + 0.35223 L-valine + 0.0030965 Zinc -> 0.025011 Peptidoglycan polymer (n-1 subunits) + 40 ADP + 0.0030965 apoprotein + Produced biomass + 0.0030965 Cobinamide + 0.0030965 5,6-Dimethylbenzimidazole + 40 proton + 39.9969 hydrogenphosphate + 0.4846 Diphosphate  (cytosol)

25. Dimethyl sulfoxide reductase (Menaquinol), periplasmatic (DMSORmqpp)
   Dimethyl sulfoxide [periplasm] + Menaquinol 8 [cytosol] -> Dimethyl sulfide [periplasm] + Water [periplasm] + Menaquinone 8 [cytosol]

26. Nitrate reductase (Menaquinol-8), periplasmatic (NO3R2pp)
   2 proton [cytosol] + Menaquinol 8 [cytosol] + Nitrate [cytosol] -> Water [cytosol] + 2 proton [periplasm] + Menaquinone 8 [cytosol] + Nitrite [cytosol]

27. Respiratory nitrate reductase, periplasmic (Menaquinol), periplasmatic (NO3rPmqpp)
   Menaquinol 8 [cytosol] + Nitrate [periplasm] -> Water [periplasm] + Menaquinone 8 [cytosol] + Nitrite [periplasm]

28. Ammonia-forming cytochrome c nitrite reductase, periplasmic (Ubiquinol), periplasmatic (NO2rPuqpp)
   2 proton [periplasm] + Nitrite [periplasm] + 3 Ubiquinol-8 [cytosol] -> 2 Water [periplasm] + Ammonium [periplasm] + 3 Ubiquinone-8 [cytosol]

29. Trimethylamine N-oxide reductase menaquinol 8 (extracellular) irreversible, periplasmatic (TMAOR1epp)
   proton [periplasm] + Menaquinol 8 [cytosol] + Trimethylamine N-oxide [periplasm] -> Water [periplasm] + Menaquinone 8 [cytosol] + trimethylamine [periplasm]

30. Trimethylamine N-oxide reductase demethylmenaquinol 8 (extracellular), periplasmatic (TMAOR2epp)
   2-Demethylmenaquinol 8 [cytosol] + proton [periplasm] + Trimethylamine N-oxide [periplasm] <-> 2-Demethylmenaquinone 8 [cytosol] + Water [periplasm] + trimethylamine [periplasm]

31. Hydrogenase (Demethylmenaquinone-8: 2 protons) (HYD3), EC 1.12.99.6
   2-Demethylmenaquinone 8 + Hydrogen -> 2-Demethylmenaquinol 8  (cytosol)
   Genes: (SFK272_RS18430 or SFK272_RS07085) and (SFK272_RS18445 or SFK272_RS07080)
   MetaNetX MNXR69268

32. Dimethyl sulfoxide reductase (2-demethylmenaquinone), periplasmatic (DMSORdmqpp)
   2-Demethylmenaquinol 8 [cytosol] + Dimethyl sulfoxide [periplasm] -> 2-Demethylmenaquinone 8 [cytosol] + Dimethyl sulfide [periplasm] + Water [periplasm]

33. NADH dehydrogenase (demethylmenaquinone-8 & 0 protons) (NADH9), EC 1.6.5.3
   2-Demethylmenaquinone 8 + proton + Nicotinamide adenine dinucleotide - reduced -> 2-Demethylmenaquinol 8 + Nicotinamide adenine dinucleotide  (cytosol)
   Genes: SFK272_RS07905
   MetaNetX MNXR26765

Genes: SFK272_RS06900, SFK272_RS20740, SFK272_RS18430, SFK272_RS07085, SFK272_RS18445, SFK272_RS07080, SFK272_RS07905, 766148.3.4918_49.peg, SFK272_RS24615